# Cardiolipin Biosynthesis CL(12:0/23:0/i-24:0/25:0) (SMP0618457)

Organism: Rattus norvegicus
Category: Metabolite Pathway / Metabolic
Propagated by homology from SMP0191638

## Summary
Cardiolipin (CL) is an important component of the inner mitochondrial membrane where it constitutes about 20% of the total lipid composition. It is essential for the optimal function of numerous enzymes that are involved in mitochondrial energy metabolism (Wikipedia). Cardiolipin biosynthesis occurs mainly in the mitochondria, but there also exists an alternative synthesis route for CDP-diacylglycerol that takes place in the endoplasmic reticulum. This second route may supplement this pathway. All membrane-localized enzymes are coloured dark green in the image. First, dihydroxyacetone phosphate (or glycerone phosphate) from glycolysis is used by the cytosolic enzyme glycerol-3-phosphate dehydrogenase [NAD(+)] to synthesize sn-glycerol 3-phosphate. Second, the mitochondrial outer membrane enzyme glycerol-3-phosphate acyltransferase esterifies an acyl-group to the sn-1 position of sn-glycerol 3-phosphate to form 1-acyl-sn-glycerol 3-phosphate (lysophosphatidic acid or LPA). Third, the enzyme 1-acyl-sn-glycerol-3-phosphate acyltransferase converts LPA into phosphatidic acid (PA or 1,2-diacyl-sn-glycerol 3-phosphate) by esterifying an acyl-group to the sn-2 position of the glycerol backbone. PA is then transferred to the inner mitochondrial membrane to continue cardiolipin synthesis. Fourth, magnesium-dependent phosphatidate cytidylyltransferase catalyzes the conversion of PA into CDP-diacylglycerol. Fifth, CDP-diacylglycerol--glycerol-3-phosphate 3-phosphatidyltransferase synthesizes phosphatidylglycerophosphate (PGP). Sixth, phosphatidylglycerophosphatase and protein-tyrosine phosphatase dephosphorylates PGP to form phosphatidylglycerol (PG). Last, cardiolipin synthase catalyzes the synthesis of cardiolipin by transferring a phosphatidyl group from a second CDP-diacylglycerol to PG. It requires a divalent metal cation cofactor.

## References
PMID 15057822, PMID 22673903, PMID 15489334, PMID 15632090